Valine, leucine, and isoleucine metabolism in Lactobacillus crispatus MV 3A US
Subsystem of AGORA2 Lactobacillus crispatus MV 3A US, a genome-scale metabolic model of Lactobacillus crispatus MV 3A US, version 2.01. It holds 5 reactions and 2 genes.
Reactions are grouped by the subsystem they have in other AGORA2 strains.

- 2-Oxoglutarate + L-isoleucine <-> 3-methyl-2-oxopentanoate + L-glutamate in the cytoplasm. Isoleucine Transaminase (EC 2.6.1.42), no gene assigned.
- 3-methyl-2-oxopentanoate + CoA + NAD+ -> 2-methylbutanoyl-CoA(4-) + CO2 + NADH in the cytoplasm. 2-oxoisovalerate dehydrogenase (acylating; 3-methyl-2-oxopentanoate) (EC 1.2.1.25), no gene assigned.
- 2-Oxoglutarate + L-leucine <-> 4-methyl-2-oxopentanoate + L-glutamate in the cytoplasm. Leucine Transaminase (EC 2.6.1.42, 2.6.1.6, 2.6.1.67), no gene assigned.
- 4-methyl-2-oxopentanoate + CoA + NAD+ <-> CO2 + Isovaleryl-CoA + NADH in the cytoplasm. 2-oxoisovalerate dehydrogenase (acylating; 4-methyl-2-oxopentaoate) (EC 1.2.1.25), no gene assigned.
- 2-methylacetoacetyl-CoA(4-) + CoA -> Acetyl-CoA + Propanoyl-CoA in the cytoplasm. 2-Methylacetyl-CoA thiolase (EC 2.3.1.16), encoded by WP_005725311.1 or HMPREF0508_RS07245.

Genes: WP_005725311.1, HMPREF0508_RS07245